One subsystem of FSW8-bin-1_model_KBase_model (celawson87/reverseEcology), a genome-scale metabolic model of an organism or community that the file does not name: 21 reactions and 27 genes.
The model file names no subsystems; reactions are grouped by the subsystem or pathway that their identifiers have in BiGG, VMH, KEGG or MetaCyc, so a group may be only a fragment of its pathway.

reaction | equation | compartment | EC | gene rule | PMID
ATP:L-aspartate 4-phosphotransferase | ATP + L-Aspartate <=> ADP + 4-Phospho-L-aspartate | cytosol_0 | 2.7.2.4 | ((FSW8-bin-1.genome.CDS.2328)) or ((FSW8-bin-1.genome.CDS.2869)) | -
L-Aspartate-4-semialdehyde:NADP+ oxidoreductase (phosphorylating) | NADPH + H+ + 4-Phospho-L-aspartate => NADP + Phosphate + L-Aspartate4-semialdehyde | cytosol_0 | 1.2.1.11 | ((FSW8-bin-1.genome.CDS.2329)) or ((FSW8-bin-1.genome.CDS.2329)) | -
L-Homoserine:NAD+ oxidoreductase | NAD + L-Homoserine <=> NADH + H+ + L-Aspartate4-semialdehyde | cytosol_0 | 1.1.1.3 | ((FSW8-bin-1.genome.CDS.1977)) or ((FSW8-bin-1.genome.CDS.1977)) | -
L-Homoserine:NADP+ oxidoreductase | NADP + L-Homoserine <=> NADPH + H+ + L-Aspartate4-semialdehyde | cytosol_0 | 1.1.1.3 | ((FSW8-bin-1.genome.CDS.1977)) or ((FSW8-bin-1.genome.CDS.1977)) | -
ATP:L-homoserine O-phosphotransferase | ATP + L-Homoserine <=> ADP + H+ + O-Phospho-L-homoserine | cytosol_0 | 2.7.1.39 | FSW8-bin-1.genome.CDS.1671 | -
O phospho L homoserine phosphate lyase adding waterL threonine forming | H2O + O-Phospho-L-homoserine => Phosphate + L-Threonine | cytosol_0 | 4.2.3.1, 4.2.99.2 | FSW8-bin-1.genome.CDS.1976 or FSW8-bin-1.genome.CDS.2108 | -
L threonine ammonia lyase 2 oxobutanoate forming | L-Threonine => NH3 + 2-Oxobutyrate | cytosol_0 | 4.3.1.19 | FSW8-bin-1.genome.CDS.2562 | -
L threonine acetaldehyde lyase glycine forming | L-Threonine <=> Glycine + Acetaldehyde | cytosol_0 | 4.1.2.5 | FSW8-bin-1.genome.CDS.1941 | -
5,10-Methylenetetrahydrofolate:glycine hydroxymethyltransferase | H2O + Glycine + 5-10-Methylenetetrahydrofolate <=> L-Serine + Tetrahydrofolate | cytosol_0 | 2.1.2.1 | FSW8-bin-1.genome.CDS.1968 | -
L serine hydro lyase adding 1 C indol 3 ylglycerol 3 phosphate L tryptophan and glyceraldehyde 3 phosphate forming | L-Serine + Indoleglycerol phosphate => H2O + L-Tryptophan + Glyceraldehyde3-phosphate | cytosol_0 | 4.2.1.20 | ((FSW8-bin-1.genome.CDS.1545) and (FSW8-bin-1.genome.CDS.1544)) or ((FSW8-bin-1.genome.CDS.2484)) | -
S aminomethyldihydrolipoylprotein 6S tetrahydrofolate aminomethyltransferase ammonia forming | Tetrahydrofolate + S-Aminomethyldihydrolipoylprotein => NH3 + 5-10-Methylenetetrahydrofolate + Dihydrolipolprotein | cytosol_0 | 2.1.2.10 | ((FSW8-bin-1.genome.CDS.2891) and (FSW8-bin-1.genome.CDS.2969)) or ((FSW8-bin-1.genome.CDS.2089)) | -
dihydrolipoylprotein:NAD+ oxidoreductase | NAD + Dihydrolipolprotein <=> NADH + H+ + Lipoylprotein | cytosol_0 | 1.8.1.4 | ((FSW8-bin-1.genome.CDS.2891)) or ((FSW8-bin-1.genome.CDS.2971) and (FSW8-bin-1.genome.CDS.2970) and (FSW8-bin-1.genome.CDS.2891)) | -
glycine lipoylprotein oxidoreductase decarboxylating and acceptor aminomethylating | Glycine + H+ + Lipoylprotein => CO2 + S-Aminomethyldihydrolipoylprotein | cytosol_0 | 1.4.4.2 | ((FSW8-bin-1.genome.CDS.2971)) or ((FSW8-bin-1.genome.CDS.2970)) | -
glycine oxygen oxidoreductase deaminating | H2O + O2 + Glycine => NH3 + H2O2 + Glyoxalate | cytosol_0 | 1.4.3.19, 1.4.3.2, 1.4.3.3 | FSW8-bin-1.genome.CDS.1537 | -
L-Arginine:glycine amidinotransferase | Glycine + L-Arginine <=> Ornithine + Glycocyamine | cytosol_0 | 2.1.4.1 | FSW8-bin-1.genome.CDS.1529 | -
O phospho L serine phosphohydrolase | H2O + phosphoserine => Phosphate + L-Serine | cytosol_0 | 3.1.3.3 | FSW8-bin-1.genome.CDS.2438 or FSW8-bin-1.genome.CDS.2141 | -
rxn12191 | NADP + Choline <=> NADPH + H+ + Betaine aldehyde | cytosol_0 | 1.1.1.-, 1.1.1.1 | FSW8-bin-1.genome.CDS.1994 | -
choline dehydrogenase | NAD + Choline <=> NADH + H+ + Betaine aldehyde | cytosol_0 | 1.1.1.1 | FSW8-bin-1.genome.CDS.1994 | -
3-Phospho-D-glycerate:NAD+ 2-oxidoreductase | NAD + 3-Phosphoglycerate <=> NADH + H+ + 3-Phosphonooxypyruvate | cytosol_0 | 1.1.1.95 | FSW8-bin-1.genome.CDS.2407 or FSW8-bin-1.genome.CDS.2614 | -
3-Phosphoserine:2-oxoglutarate aminotransferase | 2-Oxoglutarate + phosphoserine <=> L-Glutamate + 3-Phosphonooxypyruvate | cytosol_0 | 2.6.1.52 | FSW8-bin-1.genome.CDS.2612 | -
Creatine amidinohydrolase | H2O + Creatine <=> Urea + Sarcosine | cytosol_0 | 3.5.3.3 | FSW8-bin-1.genome.CDS.2595 | -

Genes: FSW8-bin-1.genome.CDS.2891, FSW8-bin-1.genome.CDS.2971, FSW8-bin-1.genome.CDS.2970, FSW8-bin-1.genome.CDS.2328, FSW8-bin-1.genome.CDS.2869, FSW8-bin-1.genome.CDS.1968, FSW8-bin-1.genome.CDS.1537, FSW8-bin-1.genome.CDS.1977, FSW8-bin-1.genome.CDS.2329, FSW8-bin-1.genome.CDS.2562, FSW8-bin-1.genome.CDS.1671, FSW8-bin-1.genome.CDS.1529, FSW8-bin-1.genome.CDS.2438, FSW8-bin-1.genome.CDS.2141, FSW8-bin-1.genome.CDS.1994, FSW8-bin-1.genome.CDS.1976, FSW8-bin-1.genome.CDS.2108, FSW8-bin-1.genome.CDS.2407, FSW8-bin-1.genome.CDS.2614, FSW8-bin-1.genome.CDS.2969, FSW8-bin-1.genome.CDS.2089, FSW8-bin-1.genome.CDS.1941, FSW8-bin-1.genome.CDS.2595, FSW8-bin-1.genome.CDS.1545, FSW8-bin-1.genome.CDS.1544, FSW8-bin-1.genome.CDS.2484, FSW8-bin-1.genome.CDS.2612

Subsystem: Glycine, serine and threonine metabolism